Fatty acid synthesis in Escherichia coli DEC1E
Subsystem of AGORA2 Escherichia coli DEC1E, a genome-scale metabolic model of Escherichia coli DEC1E, version 2.01. It holds 133 reactions and 16 genes.

1. 10-methyl-trans-undec-2-enoyl-ACPNAD+ oxidoreductase (A-specific) (EAR10M11x), EC 1.3.1.9
   10-methyl-trans-undec-2-enoyl-ACP + H+ + NADH → 10-methyl-undecanoyl-ACP + NAD+  (cytosol)
   Genes: BF02_RS16430
   MetaNetX MNXR27722

2. 10-methyl-undecanoyl-ACPmalonyl-[acyl-carrier-protein] C-acyltransferase (decarboxylating) (3OAS10M11), EC 2.3.1.41
   10-methyl-undecanoyl-ACP + H+ + Malonyl-[acyl-carrier protein] → 12-methyl-3-oxo-tridecanoyl-ACP + acyl carrier protein + CO2  (cytosol)
   Genes: BF02_RS17490 and BF02_RS17470
   MetaNetX MNXR47572

3. 12-methyl-3-oxo-tridecanoyl-ACPNADP+ oxidoreductase (3OAR12M13), EC 1.1.1.100
   12-methyl-3-oxo-tridecanoyl-ACP + H+ + NADPH ⇌ 12-methyl-3-hydroxy-tridecanoyl-ACP + NADP+  (cytosol)
   Genes: BF02_RS17480 or BF02_RS00805
   MetaNetX MNXR27700

4. Fatty-acyl-ACP synthase (n-C14:0ACP), reversed (FAS140ACPrev)
   acyl carrier protein + CO2 + H2O + Myristoyl-ACP (n-C14:0ACP) + 2 NADP+ → Dodecanoyl-ACP (n-C12:0ACP) + 3 H+ + Malonyl-[acyl-carrier protein] + 2 NADPH  (cytosol)
   MetaNetX MNXR55397

5. 3-oxoacyl-[acyl-carrier-protein] synthase (n-C14:0) (3OAS140), EC 2.3.1.41
   Dodecanoyl-ACP (n-C12:0ACP) + H+ + Malonyl-[acyl-carrier protein] → 3-Oxotetradecanoyl-[acyl-carrier protein] + acyl carrier protein + CO2  (cytosol)
   Genes: (BF02_RS17490 and BF02_RS17470) or BF02_RS10715
   MetaNetX MNXR81382

6. 3-oxoacyl-[acyl-carrier-protein] reductase (n-C14:0) (3OAR140), EC 1.1.1.100
   3-Oxotetradecanoyl-[acyl-carrier protein] + H+ + NADPH ⇌ (R)-3-Hydroxytetradecanoyl-[acyl-carrier protein] + NADP+  (cytosol)
   Genes: BF02_RS00805 or BF02_RS17480
   MetaNetX MNXR68185

7. 3-hydroxyacyl-[acyl-carrier-protein] dehydratase (n-C14:0) (3HAD140), EC 4.2.1.59
   (R)-3-Hydroxytetradecanoyl-[acyl-carrier protein] → H2O + trans-Tetradec-2-enoyl-[acyl-carrier protein]  (cytosol)
   MetaNetX MNXR68170

8. enoyl-[acyl-carrier-protein] reductase (NADH) (n-C14:0) (EAR140x), EC 1.3.1.9
   H+ + NADH + trans-Tetradec-2-enoyl-[acyl-carrier protein] → Myristoyl-ACP (n-C14:0ACP) + NAD+  (cytosol)
   Genes: BF02_RS16430
   MetaNetX MNXR68773

9. 3-oxoacyl-[acyl-carrier-protein] synthase (n-C16:0) (3OAS160), EC 2.3.1.41
   H+ + Malonyl-[acyl-carrier protein] + Myristoyl-ACP (n-C14:0ACP) → 3-Oxohexadecanoyl-[acyl-carrier protein] + acyl carrier protein + CO2  (cytosol)
   Genes: (BF02_RS17490 and BF02_RS17470) or BF02_RS10715
   MetaNetX MNXR81383

10. 3-oxoacyl-[acyl-carrier-protein] reductase (n-C16:0) (3OAR160), EC 1.1.1.100
   3-Oxohexadecanoyl-[acyl-carrier protein] + H+ + NADPH ⇌ R-3-hydroxypalmitoyl-[acyl-carrier protein] + NADP+  (cytosol)
   Genes: BF02_RS00805 or BF02_RS17480
   MetaNetX MNXR68186

11. 3-hydroxyacyl-[acyl-carrier-protein] dehydratase (n-C16:0) (3HAD160), EC 4.2.1.59
   R-3-hydroxypalmitoyl-[acyl-carrier protein] → H2O + trans-Hexadec-2-enoyl-[acyl-carrier protein]  (cytosol)
   MetaNetX MNXR68172

12. enoyl-[acyl-carrier-protein] reductase (NADH) (n-C16:0) (EAR160x), EC 1.3.1.9
   H+ + NADH + trans-Hexadec-2-enoyl-[acyl-carrier protein] → NAD+ + Palmitoyl-ACP (n-C16:0ACP)  (cytosol)
   Genes: BF02_RS16430
   MetaNetX MNXR74372

13. 3-oxoacyl-[acyl-carrier-protein] synthase (n-C18:0) (3OAS180), EC 2.3.1.41
   H+ + Malonyl-[acyl-carrier protein] + Palmitoyl-ACP (n-C16:0ACP) → 3-Oxooctadecanoyl-[acyl-carrier protein] + acyl carrier protein + CO2  (cytosol)
   Genes: BF02_RS17470 and BF02_RS17490
   MetaNetX MNXR79893

14. 3-oxoacyl-[acyl-carrier-protein] reductase (n-C18:0) (3OAR180), EC 1.1.1.100
   3-Oxooctadecanoyl-[acyl-carrier protein] + H+ + NADPH ⇌ (R)-3-Hydroxyoctadecanoyl-[acyl-carrier protein] + NADP+  (cytosol)
   Genes: BF02_RS17480 or BF02_RS00805
   MetaNetX MNXR27735

15. 3-hydroxyacyl-[acyl-carrier-protein] dehydratase (n-C18:0) (3HAD180), EC 4.2.1.59
   (R)-3-Hydroxyoctadecanoyl-[acyl-carrier protein] → H2O + trans-octadec-2-enoyl-[acyl-carrier protein]  (cytosol)
   MetaNetX MNXR27736

16. enoyl-[acyl-carrier-protein] reductase (NADH) (n-C18:0) (EAR180x), EC 1.3.1.9
   H+ + NADH + trans-octadec-2-enoyl-[acyl-carrier protein] → NAD+ + Octadecanoyl-ACP (n-C18:0ACP)  (cytosol)
   Genes: BF02_RS16430
   MetaNetX MNXR27738

17. 3-oxoacyl-[acyl-carrier-protein] synthase (n-C10:0) (3OAS100), EC 2.3.1.41
   H+ + Malonyl-[acyl-carrier protein] + Octanoyl-ACP (n-C8:0ACP) → 3-Oxodecanoyl-[acyl-carrier protein] + acyl carrier protein + CO2  (cytosol)
   Genes: (BF02_RS17490 and BF02_RS17470) or BF02_RS10715
   MetaNetX MNXR81380

18. 3-oxoacyl-[acyl-carrier-protein] reductase (n-C10:0) (3OAR100), EC 1.1.1.100
   3-Oxodecanoyl-[acyl-carrier protein] + H+ + NADPH ⇌ (R)-3-Hydroxydecanoyl-[acyl-carrier protein] + NADP+  (cytosol)
   Genes: BF02_RS17480 or BF02_RS00805
   MetaNetX MNXR68183

19. 3-hydroxyacyl-[acyl-carrier-protein] dehydratase (n-C10:0) (3HAD100), EC 4.2.1.59
   (R)-3-Hydroxydecanoyl-[acyl-carrier protein] → H2O + trans-Dec-2-enoyl-[acyl-carrier protein]  (cytosol)
   MetaNetX MNXR68167

20. enoyl-[acyl-carrier-protein] reductase (NADH) (n-C10:0) (EAR100x), EC 1.3.1.9
   H+ + NADH + trans-Dec-2-enoyl-[acyl-carrier protein] → Decanoyl-ACP (n-C10:0ACP) + NAD+  (cytosol)
   Genes: BF02_RS16430
   MetaNetX MNXR68768

21. 3-oxoacyl-[acyl-carrier-protein] synthase (n-C12:0) (3OAS120), EC 2.3.1.41
   Decanoyl-ACP (n-C10:0ACP) + H+ + Malonyl-[acyl-carrier protein] → 3-Oxododecanoyl-[acyl-carrier protein] + acyl carrier protein + CO2  (cytosol)
   Genes: (BF02_RS17470 and BF02_RS17490) or BF02_RS10715
   MetaNetX MNXR81381

22. 3-oxoacyl-[acyl-carrier-protein] reductase (n-C12:0) (3OAR120), EC 1.1.1.100
   3-Oxododecanoyl-[acyl-carrier protein] + H+ + NADPH ⇌ (R)-3-Hydroxydodecanoyl-[acyl-carrier protein] + NADP+  (cytosol)
   Genes: BF02_RS00805 or BF02_RS17480
   MetaNetX MNXR68184

23. 3-hydroxyacyl-[acyl-carrier-protein] dehydratase (n-C12:0) (3HAD120), EC 4.2.1.59
   (R)-3-Hydroxydodecanoyl-[acyl-carrier protein] → H2O + trans-Dodec-2-enoyl-[acyl-carrier protein]  (cytosol)
   MetaNetX MNXR68168

24. enoyl-[acyl-carrier-protein] reductase (NADH) (n-C12:0) (EAR120x), EC 1.3.1.9
   H+ + NADH + trans-Dodec-2-enoyl-[acyl-carrier protein] → Dodecanoyl-ACP (n-C12:0ACP) + NAD+  (cytosol)
   Genes: BF02_RS16430
   MetaNetX MNXR68770

25. 10-methyl-dodecanoyl-ACPmalonyl-[acyl-carrier-protein] C-acyltransferase (decarboxylating) (3OAS10M12), EC 2.3.1.41
   10-methyl-dodecanoyl-ACP + H+ + Malonyl-[acyl-carrier protein] → 12-methyl-3-oxo-tetra-decanoyl-ACP + acyl carrier protein + CO2  (cytosol)
   Genes: BF02_RS17470 and BF02_RS17490
   MetaNetX MNXR47558

26. 12-methyl-3-oxo-tetra-decanoyl-ACPNADP+ oxidoreductase (3OAR12M14), EC 1.1.1.100
   12-methyl-3-oxo-tetra-decanoyl-ACP + H+ + NADPH ⇌ 12-methyl-3-hydroxy-tetra-decanoyl-ACP + NADP+  (cytosol)
   Genes: BF02_RS00805 or BF02_RS17480
   MetaNetX MNXR27650

27. 12-methyl-3-hydroxy-tetra-decanoyl-ACP hydro-lyase (3HAD12M14), EC 4.2.1.59
   12-methyl-3-hydroxy-tetra-decanoyl-ACP → 12-methyl-trans-tetra-dec-2-enoyl-ACP + H2O  (cytosol)
   MetaNetX MNXR27651

28. 12-methyl-trans-tetra-dec-2-enoyl-ACPNAD+ oxidoreductase (A-specific) (EAR12M14x), EC 1.3.1.9
   12-methyl-trans-tetra-dec-2-enoyl-ACP + H+ + NADH → 12-methyl-tetra-decanoyl-ACP + NAD+  (cytosol)
   Genes: BF02_RS16430
   MetaNetX MNXR27711

29. 12-methyl-tetra-decanoyl-ACPmalonyl-[acyl-carrier-protein] C-acyltransferase (decarboxylating) (3OAS12M14), EC 2.3.1.41
   12-methyl-tetra-decanoyl-ACP + H+ + Malonyl-[acyl-carrier protein] → 14-methyl-3-oxo-hexa-decanoyl-ACP + acyl carrier protein + CO2  (cytosol)
   Genes: BF02_RS17470 and BF02_RS17490
   MetaNetX MNXR47559

30. 14-methyl-3-oxo-hexa-decanoyl-ACPNADP+ oxidoreductase (3OAR14M16), EC 1.1.1.100
   14-methyl-3-oxo-hexa-decanoyl-ACP + H+ + NADPH ⇌ 14-methyl-3-hydroxy-hexa-decanoyl-ACP + NADP+  (cytosol)
   Genes: BF02_RS00805 or BF02_RS17480
   MetaNetX MNXR27654

31. 14-methyl-3-hydroxy-hexa-decanoyl-ACP hydro-lyase (3HAD14M16), EC 4.2.1.59
   14-methyl-3-hydroxy-hexa-decanoyl-ACP → 14-methyl-trans-hexa-dec-2-enoyl-ACP + H2O  (cytosol)
   MetaNetX MNXR27655

32. 14-methyl-trans-hexa-dec-2-enoyl-ACPNAD+ oxidoreductase (A-specific) (EAR14M16x), EC 1.3.1.9
   14-methyl-trans-hexa-dec-2-enoyl-ACP + H+ + NADH → 14-methyl-hexa-decanoyl-ACP + NAD+  (cytosol)
   Genes: BF02_RS16430
   MetaNetX MNXR27712

33. 11-methyl-dodecanoyl-ACPmalonyl-[acyl-carrier-protein] C-acyltransferase (decarboxylating) (3OAS11M12), EC 2.3.1.41
   11-methyl-dodecanoyl-ACP + H+ + Malonyl-[acyl-carrier protein] → 13-methyl-3-oxo-tetra-decanoyl-ACP + acyl carrier protein + CO2  (cytosol)
   Genes: BF02_RS17490 and BF02_RS17470
   MetaNetX MNXR47565

34. 13-methyl-3-oxo-tetra-decanoyl-ACPNADP+ oxidoreductase (3OAR13M14), EC 1.1.1.100
   13-methyl-3-oxo-tetra-decanoyl-ACP + H+ + NADPH ⇌ 13-methyl-3-hydroxy-tetra-decanoyl-ACP + NADP+  (cytosol)
   Genes: BF02_RS17480 or BF02_RS00805
   MetaNetX MNXR27675

35. 13-methyl-3-hydroxy-tetra-decanoyl-ACP hydro-lyase (3HAD13M14), EC 4.2.1.59
   13-methyl-3-hydroxy-tetra-decanoyl-ACP → 13-methyl-trans-tetra-dec-2-enoyl-ACP + H2O  (cytosol)
   MetaNetX MNXR27676

36. 13-methyl-trans-tetra-dec-2-enoyl-ACPNAD+ oxidoreductase (A-specific) (EAR13M14x), EC 1.3.1.9
   13-methyl-trans-tetra-dec-2-enoyl-ACP + H+ + NADH → 13-methyl-tetra-decanoyl-ACP + NAD+  (cytosol)
   Genes: BF02_RS16430
   MetaNetX MNXR27717

37. 13-methyl-tetra-decanoyl-ACPmalonyl-[acyl-carrier-protein] C-acyltransferase (decarboxylating) (3OAS13M14), EC 2.3.1.41
   13-methyl-tetra-decanoyl-ACP + H+ + Malonyl-[acyl-carrier protein] → 15-methyl-3-oxo-hexa-decanoyl-ACP + acyl carrier protein + CO2  (cytosol)
   Genes: BF02_RS17470 and BF02_RS17490
   MetaNetX MNXR47566

38. 15-methyl-3-oxo-hexa-decanoyl-ACPNADP+ oxidoreductase (3OAR15M16), EC 1.1.1.100
   15-methyl-3-oxo-hexa-decanoyl-ACP + H+ + NADPH ⇌ 15-methyl-3-hydroxy-hexa-decanoyl-ACP + NADP+  (cytosol)
   Genes: BF02_RS17480 or BF02_RS00805
   MetaNetX MNXR27679

39. 15-methyl-3-hydroxy-hexa-decanoyl-ACP hydro-lyase (3HAD15M16), EC 4.2.1.59
   15-methyl-3-hydroxy-hexa-decanoyl-ACP → 15-methyl-trans-hexa-dec-2-enoyl-ACP + H2O  (cytosol)
   MetaNetX MNXR27680

40. 15-methyl-trans-hexa-dec-2-enoyl-ACPNAD+ oxidoreductase (A-specific) (EAR15M16x), EC 1.3.1.9
   15-methyl-trans-hexa-dec-2-enoyl-ACP + H+ + NADH → 15-methyl-hexa-decanoyl-ACP + NAD+  (cytosol)
   Genes: BF02_RS16430
   MetaNetX MNXR27718

41. 12-methyl-tridecanoyl-ACPmalonyl-[acyl-carrier-protein] C-acyltransferase (decarboxylating) (3OAS12M13), EC 2.3.1.41
   12-methyl-tridecanoyl-ACP + H+ + Malonyl-[acyl-carrier protein] → 14-methyl-3-oxo-pentadecanoyl-ACP + acyl carrier protein + CO2  (cytosol)
   Genes: BF02_RS17490 and BF02_RS17470
   MetaNetX MNXR47573

42. 14-methyl-3-oxo-pentadecanoyl-ACPNADP+ oxidoreductase (3OAR14M15), EC 1.1.1.100
   14-methyl-3-oxo-pentadecanoyl-ACP + H+ + NADPH ⇌ 14-methyl-3-hydroxy-pentadecanoyl-ACP + NADP+  (cytosol)
   Genes: BF02_RS17480 or BF02_RS00805
   MetaNetX MNXR27704

43. 2-methylpropionyl-ACPmalonyl-[acyl-carrier-protein] C-acyltransferase (decarboxylating) (3OAS2M3), EC 2.3.1.41
   2-methylpropionyl-ACP,isobutyryl-ACP + H+ + Malonyl-[acyl-carrier protein] → 4-methyl-3-oxo-pentanoyl-ACP + acyl carrier protein + CO2  (cytosol)
   Genes: BF02_RS17490 and BF02_RS17470
   MetaNetX MNXR47568

44. 4-methyl-3-oxo-pentanoyl-ACPNADP+ oxidoreductase (3OAR4M5), EC 1.1.1.100
   4-methyl-3-oxo-pentanoyl-ACP + H+ + NADPH ⇌ 4-methyl-3-hydroxy-pentanoyl-ACP + NADP+  (cytosol)
   Genes: BF02_RS17480 or BF02_RS00805
   MetaNetX MNXR27684

45. 3-methylbutanoyl-ACPmalonyl-[acyl-carrier-protein] C-acyltransferase (decarboxylating) (3OAS3M4), EC 2.3.1.41
   3-methylbutanoyl-ACP,isovaleryl-ACP + H+ + Malonyl-[acyl-carrier protein] → 5-methyl-3-oxo-hexanoyl-ACP + acyl carrier protein + CO2  (cytosol)
   Genes: BF02_RS17470 and BF02_RS17490
   MetaNetX MNXR47561

46. 5-methyl-3-oxo-hexanoyl-ACPNADP+ oxidoreductase (3OAR5M6), EC 1.1.1.100
   5-methyl-3-oxo-hexanoyl-ACP + H+ + NADPH ⇌ 5-methyl-3-hydroxy-hexanoyl-ACP + NADP+  (cytosol)
   Genes: BF02_RS00805 or BF02_RS17480
   MetaNetX MNXR27659

47. 5-methyl-3-hydroxy-hexanoyl-ACP hydro-lyase (3HAD5M6), EC 4.2.1.59
   5-methyl-3-hydroxy-hexanoyl-ACP → 5-methyl-trans-hex-2-enoyl-ACP + H2O  (cytosol)
   MetaNetX MNXR27660

48. 5-methyl-trans-hex-2-enoyl-ACPNAD+ oxidoreductase (A-specific) (EAR5M6x), EC 1.3.1.9
   5-methyl-trans-hex-2-enoyl-ACP + H+ + NADH → 5-methyl-hexanoyl-ACP + NAD+  (cytosol)
   Genes: BF02_RS16430
   MetaNetX MNXR27713

49. 5-methyl-hexanoyl-ACPmalonyl-[acyl-carrier-protein] C-acyltransferase (decarboxylating) (3OAS5M6), EC 2.3.1.41
   5-methyl-hexanoyl-ACP + H+ + Malonyl-[acyl-carrier protein] → 7-methyl-3-oxo-octanoyl-ACP + acyl carrier protein + CO2  (cytosol)
   Genes: BF02_RS17470 and BF02_RS17490
   MetaNetX MNXR47562

50. 7-methyl-3-oxo-octanoyl-ACPNADP+ oxidoreductase (3OAR7M8), EC 1.1.1.100
   7-methyl-3-oxo-octanoyl-ACP + H+ + NADPH ⇌ 7-methyl-3-hydroxy-octanoyl-ACP + NADP+  (cytosol)
   Genes: BF02_RS00805 or BF02_RS17480
   MetaNetX MNXR27663

51. 7-methyl-3-hydroxy-octanoyl-ACP hydro-lyase (3HAD7M8), EC 4.2.1.59
   7-methyl-3-hydroxy-octanoyl-ACP → 7-methyl-trans-oct-2-enoyl-ACP + H2O  (cytosol)
   MetaNetX MNXR27664

52. 7-methyl-trans-oct-2-enoyl-ACPNAD+ oxidoreductase (A-specific) (EAR7M8x), EC 1.3.1.9
   7-methyl-trans-oct-2-enoyl-ACP + H+ + NADH → 7-methyl-octanoyl-ACP + NAD+  (cytosol)
   Genes: BF02_RS16430
   MetaNetX MNXR27714

53. 7-methyl-octanoyl-ACPmalonyl-[acyl-carrier-protein] C-acyltransferase (decarboxylating) (3OAS7M8), EC 2.3.1.41
   7-methyl-octanoyl-ACP + H+ + Malonyl-[acyl-carrier protein] → 9-methyl-3-oxo-decanoyl-ACP + acyl carrier protein + CO2  (cytosol)
   Genes: BF02_RS17470 and BF02_RS17490
   MetaNetX MNXR47563

54. 9-methyl-3-oxo-decanoyl-ACPNADP+ oxidoreductase (3OAR9M10), EC 1.1.1.100
   9-methyl-3-oxo-decanoyl-ACP + H+ + NADPH ⇌ 9-methyl-3-hydroxy-decanoyl-ACP + NADP+  (cytosol)
   Genes: BF02_RS17480 or BF02_RS00805
   MetaNetX MNXR27667

55. 9-methyl-3-hydroxy-decanoyl-ACP hydro-lyase (3HAD9M10), EC 4.2.1.59
   9-methyl-3-hydroxy-decanoyl-ACP → 9-methyl-trans-dec-2-enoyl-ACP + H2O  (cytosol)
   MetaNetX MNXR27668

56. 9-methyl-trans-dec-2-enoyl-ACPNAD+ oxidoreductase (A-specific) (EAR9M10x), EC 1.3.1.9
   9-methyl-trans-dec-2-enoyl-ACP + H+ + NADH → 9-methyl-decanoyl-ACP + NAD+  (cytosol)
   Genes: BF02_RS16430
   MetaNetX MNXR27715

57. 9-methyl-decanoyl-ACPmalonyl-[acyl-carrier-protein] C-acyltransferase (decarboxylating) (3OAS9M10), EC 2.3.1.41
   9-methyl-decanoyl-ACP + H+ + Malonyl-[acyl-carrier protein] → 11-methyl-3-oxo-dodecanoyl-ACP + acyl carrier protein + CO2  (cytosol)
   Genes: BF02_RS17470 and BF02_RS17490
   MetaNetX MNXR47564

58. 11-methyl-3-oxo-dodecanoyl-ACPNADP+ oxidoreductase (3OAR11M12), EC 1.1.1.100
   11-methyl-3-oxo-dodecanoyl-ACP + H+ + NADPH ⇌ 11-methyl-3-hydroxy-dodecanoyl-ACP + NADP+  (cytosol)
   Genes: BF02_RS00805 or BF02_RS17480
   MetaNetX MNXR27671

59. 11-methyl-3-hydroxy-dodecanoyl-ACP hydro-lyase (3HAD11M12), EC 4.2.1.59
   11-methyl-3-hydroxy-dodecanoyl-ACP → 11-methyl-trans-dodec-2-enoyl-ACP + H2O  (cytosol)
   MetaNetX MNXR27672

60. 11-methyl-trans-dodec-2-enoyl-ACPNAD+ oxidoreductase (A-specific) (EAR11M12x), EC 1.3.1.9
   11-methyl-trans-dodec-2-enoyl-ACP + H+ + NADH → 11-methyl-dodecanoyl-ACP + NAD+  (cytosol)
   Genes: BF02_RS16430
   MetaNetX MNXR27716

61. 4-methyl-3-oxo-hexanoyl-ACPmalonyl-[acyl-carrier-protein] C-acyltransferase (decarboxylating) (3OAS4M3O6), EC 2.3.1.41
   2-methylbutanoyl-ACP,2-methylbutyryl-ACP + H+ + Malonyl-[acyl-carrier protein] → 4-methyl-3-oxo-hexanoyl-ACP + acyl carrier protein + CO2  (cytosol)
   Genes: BF02_RS17490 and BF02_RS17470
   MetaNetX MNXR47554

62. 4-methyl-3-oxo-hexanoyl-ACPNADP+ oxidoreductase (3OAR4M6), EC 1.1.1.100
   4-methyl-3-oxo-hexanoyl-ACP + H+ + NADPH ⇌ 4-methyl-3-hydroxy-hexanoyl-ACP + NADP+  (cytosol)
   Genes: BF02_RS00805 or BF02_RS17480
   MetaNetX MNXR27634

63. 4-methyl-3-hydroxy-hexanoyl-ACP hydro-lyase (3HAD4M6), EC 4.2.1.59
   4-methyl-3-hydroxy-hexanoyl-ACP → 4-methyl-trans-hex-2-enoyl-ACP + H2O  (cytosol)
   MetaNetX MNXR27635

64. 4-methyl-trans-hex-2-enoyl-ACPNAD+ oxidoreductase (A-specific) (EAR4M6x), EC 1.3.1.9
   4-methyl-trans-hex-2-enoyl-ACP + H+ + NADH → 4-methyl-hexanoyl-ACP + NAD+  (cytosol)
   Genes: BF02_RS16430
   MetaNetX MNXR27707

65. 4-methyl-hexanoyl-ACPmalonyl-[acyl-carrier-protein] C-acyltransferase (decarboxylating) (3OAS4M6), EC 2.3.1.41
   4-methyl-hexanoyl-ACP + H+ + Malonyl-[acyl-carrier protein] → 6-methyl-3-oxo-octanoyl-ACP + acyl carrier protein + CO2  (cytosol)
   Genes: BF02_RS17490 and BF02_RS17470
   MetaNetX MNXR47555

66. 6-methyl-3-oxo-octanoyl-ACPNADP+ oxidoreductase (3OAR6M8), EC 1.1.1.100
   6-methyl-3-oxo-octanoyl-ACP + H+ + NADPH ⇌ 6-methyl-3-hydroxy-octanoyl-ACP + NADP+  (cytosol)
   Genes: BF02_RS17480 or BF02_RS00805
   MetaNetX MNXR27638

67. 6-methyl-3-hydroxy-octanoyl-ACP hydro-lyase (3HAD6M8), EC 4.2.1.59
   6-methyl-3-hydroxy-octanoyl-ACP → 6-methyl-trans-oct-2-enoyl-ACP + H2O  (cytosol)
   MetaNetX MNXR27639

68. 6-methyl-trans-oct-2-enoyl-ACPNAD+ oxidoreductase (A-specific) (EAR6M8x), EC 1.3.1.9
   6-methyl-trans-oct-2-enoyl-ACP + H+ + NADH → 6-methyl-octanoyl-ACP + NAD+  (cytosol)
   Genes: BF02_RS16430
   MetaNetX MNXR27708

69. 6-methyl-octanoyl-ACPmalonyl-[acyl-carrier-protein] C-acyltransferase (decarboxylating) (3OAS6M8), EC 2.3.1.41
   6-methyl-octanoyl-ACP + H+ + Malonyl-[acyl-carrier protein] → 8-methyl-3-oxo-decanoyl-ACP + acyl carrier protein + CO2  (cytosol)
   Genes: BF02_RS17490 and BF02_RS17470
   MetaNetX MNXR47556

70. 8-methyl-3-oxo-decanoyl-ACPNADP+ oxidoreductase (3OAR8M10), EC 1.1.1.100
   8-methyl-3-oxo-decanoyl-ACP + H+ + NADPH ⇌ 8-methyl-3-hydroxy-decanoyl-ACP + NADP+  (cytosol)
   Genes: BF02_RS17480 or BF02_RS00805
   MetaNetX MNXR27642

71. 8-methyl-3-hydroxy-decanoyl-ACP hydro-lyase (3HAD8M10), EC 4.2.1.59
   8-methyl-3-hydroxy-decanoyl-ACP → 8-methyl-trans-dec-2-enoyl-ACP + H2O  (cytosol)
   MetaNetX MNXR27643

72. 8-methyl-trans-dec-2-enoyl-ACPNAD+ oxidoreductase (A-specific) (EAR8M10x), EC 1.3.1.9
   8-methyl-trans-dec-2-enoyl-ACP + H+ + NADH → 8-methyl-decanoyl-ACP + NAD+  (cytosol)
   Genes: BF02_RS16430
   MetaNetX MNXR27709

73. 8-methyl-decanoyl-ACPmalonyl-[acyl-carrier-protein] C-acyltransferase (decarboxylating) (3OAS8M10), EC 2.3.1.41
   8-methyl-decanoyl-ACP + H+ + Malonyl-[acyl-carrier protein] → 10-methyl-3-oxo-dodecanoyl-ACP + acyl carrier protein + CO2  (cytosol)
   Genes: BF02_RS17470 and BF02_RS17490
   MetaNetX MNXR47557

74. 10-methyl-3-oxo-dodecanoyl-ACPNADP+ oxidoreductase (3OAR10M12), EC 1.1.1.100
   10-methyl-3-oxo-dodecanoyl-ACP + H+ + NADPH ⇌ 10-methyl-3-hydroxy-dodecanoyl-ACP + NADP+  (cytosol)
   Genes: BF02_RS17480 or BF02_RS00805
   MetaNetX MNXR27646

75. 10-methyl-3-hydroxy-dodecanoyl-ACP hydro-lyase (3HAD10M12), EC 4.2.1.59
   10-methyl-3-hydroxy-dodecanoyl-ACP → 10-methyl-trans-dodec-2-enoyl-ACP + H2O  (cytosol)
   MetaNetX MNXR27647

76. 10-methyl-trans-dodec-2-enoyl-ACPNAD+ oxidoreductase (A-specific) (EAR10M12x), EC 1.3.1.9
   10-methyl-trans-dodec-2-enoyl-ACP + H+ + NADH → 10-methyl-dodecanoyl-ACP + NAD+  (cytosol)
   Genes: BF02_RS16430
   MetaNetX MNXR27710

77. 4-methyl-pentanoyl-ACPmalonyl-[acyl-carrier-protein] C-acyltransferase (decarboxylating) (3OAS4M5), EC 2.3.1.41
   4-methyl-pentanoyl-ACP + H+ + Malonyl-[acyl-carrier protein] → 6-methyl-3-oxo-heptanoyl-ACP + acyl carrier protein + CO2  (cytosol)
   Genes: BF02_RS17490 and BF02_RS17470
   MetaNetX MNXR47569

78. 6-methyl-3-oxo-heptanoyl-ACPNADP+ oxidoreductase (3OAR6M7), EC 1.1.1.100
   6-methyl-3-oxo-heptanoyl-ACP + H+ + NADPH ⇌ 6-methyl-3-hydroxy-heptanoyl-ACP + NADP+  (cytosol)
   Genes: BF02_RS00805 or BF02_RS17480
   MetaNetX MNXR27688

79. 3-oxoacyl-[acyl-carrier-protein] synthase (n-C6:0) (3OAS60), EC 2.3.1.41
   Butyryl-ACP (n-C4:0ACP) + H+ + Malonyl-[acyl-carrier protein] → 3-Oxohexanoyl-[acyl-carrier protein] + acyl carrier protein + CO2  (cytosol)
   Genes: (BF02_RS17490 and BF02_RS17470) or BF02_RS10715
   MetaNetX MNXR81385

80. 3-oxoacyl-[acyl-carrier-protein] reductase (n-C6:0) (3OAR60), EC 1.1.1.100
   3-Oxohexanoyl-[acyl-carrier protein] + H+ + NADPH ⇌ (R)-3-Hydroxyhexanoyl-[acyl-carrier protein] + NADP+  (cytosol)
   Genes: BF02_RS00805 or BF02_RS17480
   MetaNetX MNXR68190

81. 3-hydroxyacyl-[acyl-carrier-protein] dehydratase (n-C6:0) (3HAD60), EC 4.2.1.59
   (R)-3-Hydroxyhexanoyl-[acyl-carrier protein] → H2O + trans-Hex-2-enoyl-[acyl-carrier protein]  (cytosol)
   MetaNetX MNXR68177

82. enoyl-[acyl-carrier-protein] reductase (NADH) (n-C6:0) (EAR60x), EC 1.3.1.9
   H+ + NADH + trans-Hex-2-enoyl-[acyl-carrier protein] → Hexanoyl-ACP (n-C6:0ACP) + NAD+  (cytosol)
   Genes: BF02_RS16430
   MetaNetX MNXR68780

83. 3-oxoacyl-[acyl-carrier-protein] synthase (n-C8:0) (3OAS80), EC 2.3.1.41
   H+ + Hexanoyl-ACP (n-C6:0ACP) + Malonyl-[acyl-carrier protein] → 3-Oxooctanoyl-[acyl-carrier protein] + acyl carrier protein + CO2  (cytosol)
   Genes: (BF02_RS17490 and BF02_RS17470) or BF02_RS10715
   MetaNetX MNXR81386

84. 3-oxoacyl-[acyl-carrier-protein] reductase (n-C8:0) (3OAR80), EC 1.1.1.100
   3-Oxooctanoyl-[acyl-carrier protein] + H+ + NADPH ⇌ (R)-3-Hydroxyoctanoyl-[acyl-carrier protein] + NADP+  (cytosol)
   Genes: BF02_RS00805 or BF02_RS17480
   MetaNetX MNXR68191

85. 3-hydroxyacyl-[acyl-carrier-protein] dehydratase (n-C8:0) (3HAD80), EC 4.2.1.59
   (R)-3-Hydroxyoctanoyl-[acyl-carrier protein] → H2O + trans-Oct-2-enoyl-[acyl-carrier protein]  (cytosol)
   MetaNetX MNXR68178

86. enoyl-[acyl-carrier-protein] reductase (NADH) (n-C8:0) (EAR80x), EC 1.3.1.9
   H+ + NADH + trans-Oct-2-enoyl-[acyl-carrier protein] → NAD+ + Octanoyl-ACP (n-C8:0ACP)  (cytosol)
   Genes: BF02_RS16430
   MetaNetX MNXR68782

87. 6-methyl-heptanoyl-ACPmalonyl-[acyl-carrier-protein] C-acyltransferase (decarboxylating) (3OAS6M7), EC 2.3.1.41
   6-methyl-heptanoyl-ACP + H+ + Malonyl-[acyl-carrier protein] → 8-methyl-3-oxo-nonanoyl-ACP + acyl carrier protein + CO2  (cytosol)
   Genes: BF02_RS17470 and BF02_RS17490
   MetaNetX MNXR47570

88. 8-methyl-3-oxo-nonanoyl-ACPNADP+ oxidoreductase (3OAR8M9), EC 1.1.1.100
   8-methyl-3-oxo-nonanoyl-ACP + H+ + NADPH ⇌ 8-methyl-3-hydroxy-nonanoyl-ACP + NADP+  (cytosol)
   Genes: BF02_RS17480 or BF02_RS00805
   MetaNetX MNXR27692

89. 8-methyl-nonanoyl-ACPmalonyl-[acyl-carrier-protein] C-acyltransferase (decarboxylating) (3OAS8M9), EC 2.3.1.41
   8-methyl-nonanoyl-ACP + H+ + Malonyl-[acyl-carrier protein] → 10-methyl-3-oxo-undecanoyl-ACP + acyl carrier protein + CO2  (cytosol)
   Genes: BF02_RS17470 and BF02_RS17490
   MetaNetX MNXR47571

90. 10-methyl-3-oxo-undecanoyl-ACPNADP+ oxidoreductase (3OAR10M11), EC 1.1.1.100
   10-methyl-3-oxo-undecanoyl-ACP + H+ + NADPH ⇌ 10-methyl-3-hydroxy-undecanoyl-ACP + NADP+  (cytosol)
   Genes: BF02_RS17480 or BF02_RS00805
   MetaNetX MNXR27696

91. beta-ketoacyl-ACP synthase (KAS14), EC 2.3.1.41
   Acetyl-ACP + H+ + Malonyl-[acyl-carrier protein] → acyl carrier protein + Acetoacetyl-ACP + CO2  (cytosol)
   Genes: (BF02_RS17470 and BF02_RS17490) or BF02_RS10715
   MetaNetX MNXR83172

92. 3-oxoacyl-[acyl-carrier-protein] reductase (n-C4:0) (3OAR40), EC 1.1.1.100
   Acetoacetyl-ACP + H+ + NADPH ⇌ (3R)-3-Hydroxyacyl-[acyl-carrier protein] + NADP+  (cytosol)
   Genes: BF02_RS17480 or BF02_RS00805
   MetaNetX MNXR74285

93. 3-hydroxyacyl-[acyl-carrier-protein] dehydratase (n-C4:0) (3HAD40), EC 4.2.1.59
   (3R)-3-Hydroxyacyl-[acyl-carrier protein] → But-2-enoyl-[acyl-carrier protein] + H2O  (cytosol)
   MetaNetX MNXR71008

94. enoyl-[acyl-carrier-protein] reductase (NADH) (n-C4:0) (EAR40x), EC 1.3.1.9
   But-2-enoyl-[acyl-carrier protein] + H+ + NADH → Butyryl-ACP (n-C4:0ACP) + NAD+  (cytosol)
   Genes: BF02_RS16430

95. 12-methyl-trans-tridec-2-enoyl-ACPNAD+ oxidoreductase (A-specific) (EAR12M13x), EC 1.3.1.9
   12-methyl-trans-tridec-2-enoyl-ACP + H+ + NADH → 12-methyl-tridecanoyl-ACP + NAD+  (cytosol)
   Genes: BF02_RS16430
   MetaNetX MNXR27723

96. 14-methyl-trans-pentadec-2-enoyl-ACPNAD+ oxidoreductase (A-specific) (EAR14M15x), EC 1.3.1.9
   14-methyl-trans-pentadec-2-enoyl-ACP + H+ + NADH → 14-methyl-pentadecanoyl-ACP + NAD+  (cytosol)
   Genes: BF02_RS16430
   MetaNetX MNXR27724

97. 4-methyl-trans-pent-2-enoyl-ACPNAD+ oxidoreductase (A-specific) (EAR4M5x), EC 1.3.1.9
   4-methyl-trans-pent-2-enoyl-ACP + H+ + NADH → 4-methyl-pentanoyl-ACP + NAD+  (cytosol)
   Genes: BF02_RS16430
   MetaNetX MNXR27719

98. 6-methyl-trans-hept-2-enoyl-ACPNAD+ oxidoreductase (A-specific) (EAR6M7x), EC 1.3.1.9
   6-methyl-trans-hept-2-enoyl-ACP + H+ + NADH → 6-methyl-heptanoyl-ACP + NAD+  (cytosol)
   Genes: BF02_RS16430
   MetaNetX MNXR27720

99. 8-methyl-trans-non-2-enoyl-ACPNAD+ oxidoreductase (A-specific) (EAR8M9x), EC 1.3.1.9
   8-methyl-trans-non-2-enoyl-ACP + H+ + NADH → 8-methyl-nonanoyl-ACP + NAD+  (cytosol)
   Genes: BF02_RS16430
   MetaNetX MNXR27721

100. 3-hydroxyacyl-CoA dehydratase (3-hydroxyisobutyryl-CoA) (ECOAH12), EC 4.2.1.17
   2-Methylprop-2-enoyl-CoA + H2O → (S)-3-Hydroxyisobutyryl-CoA  (cytosol)
   Genes: WP_001410047.1 or BF02_RS02975 or BF02_RS10630
   MetaNetX MNXR32870

101. 3-hydroxyacyl-CoA ((R)-3-hydroxybutanoyl-CoA) (ECOAH1R), EC 4.2.1.55
   (R)-3-hydroxybutanoyl-CoA(4-) ⇌ crotonoyl-CoA(4-) + H2O  (cytosol)
   Genes: BF02_RS29155 or BF02_RS29160
   MetaNetX MNXR154

102. 3-hydroxyacyl-CoA dehydratase (3-hydroxybutanoyl-CoA) (ECOAH1), EC 4.2.1.17
   (S)-3-hydroxybutanoyl-CoA(4-) ⇌ crotonoyl-CoA(4-) + H2O  (cytosol)
   Genes: BF02_RS10630 or WP_001410047.1 or BF02_RS02975
   MetaNetX MNXR1863

103. 2-Methylprop-2-enoyl-CoA (2-Methylbut-2-enoyl-CoA) (ECOAH9), EC 4.2.1.17
   2-methylcrotonoyl-CoA(4-) + H2O ⇌ (2S,3S)-3-hydroxy-2-methylbutanoyl-CoA(4-)  (cytosol)
   Genes: BF02_RS10630 or WP_001410047.1 or BF02_RS02975
   MetaNetX MNXR1873

104. 3-hydroxyacyl-CoA dehydrogenase (2-Methylacetoacetyl-CoA) (HACD9), EC 1.1.1.35
   (2S,3S)-3-hydroxy-2-methylbutanoyl-CoA(4-) + NAD+ ⇌ 2-methylacetoacetyl-CoA(4-) + H+ + NADH  (cytosol)
   Genes: ((BF02_RS02975 or BF02_RS10630) and unknown gene) or (BF02_RS10630 or BF02_RS02975)
   MetaNetX MNXR2909

105. Fatty-Acid- Coenzyme A Ligase (Tetradecanoate) (FACOAL140i), EC 6.2.1.3
   ATP + CoA + tetradecanoate (n-C14:0) → AMP + Diphosphate + Tetradecanoyl-CoA (n-C14:0CoA)  (cytosol)
   Genes: WP_001295492.1 or BF02_RS14150

106. C160 Fatty Acid Activation (FACOAL160i), EC 6.2.1.3
   ATP + CoA + Hexadecanoate (n-C16:0) → AMP + Palmitoyl-CoA (n-C16:0CoA) + Diphosphate  (cytosol)
   Genes: WP_001295492.1 or BF02_RS14150

107. Fatty-Acid- Coenzyme A Ligase (Hexadecenoate) (FACOAL161)
   ATP + CoA + Hexadecenoate (n-C16:1) ⇌ AMP + Hexadecenoyl-CoA (n-C16:1CoA) + Diphosphate  (cytosol)
   Genes: WP_001295492.1 or BF02_RS14150
   MetaNetX MNXR99156

108. C180 Fatty Acid Activation (FACOAL180i), EC 6.2.1.3
   ATP + CoA + octadecanoate (n-C18:0) → AMP + Diphosphate + Stearoyl-CoA (n-C18:0CoA)  (cytosol)
   Genes: BF02_RS14150 or WP_001295492.1

109. C181 Fatty Acid Activation (FACOAL181i), EC 6.2.1.3
   ATP + CoA + octadecenoate (n-C18:1) → AMP + Octadecenoyl-CoA (n-C18:1CoA) + Diphosphate  (cytosol)
   Genes: WP_001295492.1 or BF02_RS14150

110. fatty-acid--CoA ligase (ANTEISO15) (FACOALAI15), EC 6.2.1.3
   ATP + CoA + Fatty acid (Anteiso-C15:0) ⇌ fa4coa,Anteiso-C15:0 CoA Anteisopentadecanoyl-CoA + AMP + Diphosphate  (cytosol)
   Genes: BF02_RS14150 or WP_001295492.1
   MetaNetX MNXR27602

111. fatty-acid--CoA ligase (ANTEISO17) (FACOALAI17), EC 6.2.1.3
   ATP + CoA + Fatty acid (Anteiso-C17:0) ⇌ fa12coa,Anteiso-C17:0 CoA Anteisoheptadecanoyl-CoA + AMP + Diphosphate  (cytosol)
   Genes: BF02_RS14150 or WP_001295492.1
   MetaNetX MNXR27605

112. fatty-acid--CoA ligase (ISO14) (FACOALI14), EC 6.2.1.3
   ATP + CoA + Fatty acid (Iso-C14:0) ⇌ AMP + fa1coa,Iso-C14:0 CoA Isotetradecanoyl-CoA + Diphosphate  (cytosol)
   Genes: BF02_RS14150 or WP_001295492.1
   MetaNetX MNXR27601

113. fatty-acid--CoA ligase (ISO15) (FACOALI15), EC 6.2.1.3
   ATP + CoA + Fatty acid (Iso-C15:0) ⇌ AMP + fa3coa,Iso-C15:0 CoA Isopentadecanoyl-CoA + Diphosphate  (cytosol)
   Genes: BF02_RS14150 or WP_001295492.1
   MetaNetX MNXR27603

114. fatty-acid--CoA ligase (ISO16) (FACOALI16), EC 6.2.1.3
   ATP + CoA + Fatty acid (iso-C16:0) ⇌ AMP + fa6coa,Iso-C16:0 CoA Isohexadecanoyl-CoA + Diphosphate  (cytosol)
   Genes: BF02_RS14150 or WP_001295492.1
   MetaNetX MNXR27604

115. fatty-acid--CoA ligase (ISO17) (FACOALI17), EC 6.2.1.3
   ATP + CoA + Fatty acid (Iso-C17:0) ⇌ AMP + fa11coa, Iso-C17:0 CoA Isoheptadecanoyl-CoA + Diphosphate  (cytosol)
   Genes: WP_001295492.1 or BF02_RS14150
   MetaNetX MNXR27606

116. 3-hydroxyacyl-CoA dehydrogenase (acetoacetyl-CoA) (HACD1), EC 1.1.1.35
   Acetoacetyl-CoA + H+ + NADH ⇌ (S)-3-hydroxybutanoyl-CoA(4-) + NAD+  (cytosol)
   Genes: (unknown gene and (BF02_RS10630 or BF02_RS02975)) or (BF02_RS10630 or BF02_RS02975)
   MetaNetX MNXR2899

117. 3-hydroxyacyl-CoA dehydrogenase (3-oxohexanoyl-CoA) (HACD2), EC 1.1.1.35
   3-Oxohexanoyl-CoA + H+ + NADH ⇌ (S)-3-Hydroxyhexanoyl-CoA + NAD+  (cytosol)
   Genes: (unknown gene and (BF02_RS10630 or BF02_RS02975)) or (BF02_RS10630 or BF02_RS02975)
   MetaNetX MNXR2901

118. 3-hydroxyacyl-CoA dehydrogenase (3-oxooctanoyl-CoA) (HACD3), EC 1.1.1.35
   3-Oxooctanoyl-CoA + H+ + NADH ⇌ (S)-3-Hydroxyoctanoyl-CoA + NAD+  (cytosol)
   Genes: (unknown gene and (BF02_RS02975 or BF02_RS10630)) or (BF02_RS10630 or BF02_RS02975)
   MetaNetX MNXR2902

119. 3-hydroxyacyl-CoA dehydratase (3-hydroxyoctanoyl-CoA) (ECOAH3), EC 4.2.1.17
   (S)-3-Hydroxyoctanoyl-CoA ⇌ H2O + trans-Oct-2-enoyl-CoA  (cytosol)
   Genes: WP_001410047.1 or BF02_RS02975 or BF02_RS10630
   MetaNetX MNXR1867

120. 3-hydroxyacyl-CoA dehydrogenase (3-oxodecanoyl-CoA) (HACD4), EC 1.1.1.35
   3-Oxodecanoyl-CoA + H+ + NADH ⇌ (S)-3-Hydroxydecanoyl-CoA + NAD+  (cytosol)
   Genes: ((BF02_RS10630 or BF02_RS02975) and unknown gene) or (BF02_RS02975 or BF02_RS10630)
   MetaNetX MNXR2903

121. 3-hydroxyacyl-CoA dehydratase (3-hydroxydecanoyl-CoA) (ECOAH4), EC 4.2.1.17
   (S)-3-Hydroxydecanoyl-CoA ⇌ trans-Dec-2-enoyl-CoA + H2O  (cytosol)
   Genes: BF02_RS10630 or WP_001410047.1 or BF02_RS02975
   MetaNetX MNXR1868

122. 3-hydroxyacyl-CoA dehydrogenase (3-oxododecanoyl-CoA) (HACD5), EC 1.1.1.35
   3-Oxododecanoyl-CoA + H+ + NADH ⇌ (S)-3-Hydroxydodecanoyl-CoA + NAD+  (cytosol)
   Genes: ((BF02_RS02975 or BF02_RS10630) and unknown gene) or (BF02_RS02975 or BF02_RS10630)
   MetaNetX MNXR2904

123. 3-hydroxyacyl-CoA dehydratase (3-hydroxydodecanoyl-CoA) (ECOAH5), EC 4.2.1.17
   (S)-3-Hydroxydodecanoyl-CoA ⇌ trans-Dodec-2-enoyl-CoA + H2O  (cytosol)
   Genes: WP_001410047.1 or BF02_RS02975 or BF02_RS10630
   MetaNetX MNXR1869

124. 3-hydroxyacyl-CoA dehydrogenase (3-oxotetradecanoyl-CoA) (HACD6), EC 1.1.1.35
   3-Oxotetradecanoyl-CoA + H+ + NADH ⇌ (S)-3-Hydroxytetradecanoyl-CoA + NAD+  (cytosol)
   Genes: (unknown gene and (BF02_RS02975 or BF02_RS10630)) or (BF02_RS10630 or BF02_RS02975)
   MetaNetX MNXR2905

125. 3-hydroxyacyl-CoA dehydratase (3-hydroxytetradecanoyl-CoA) (ECOAH6), EC 4.2.1.17
   (S)-3-Hydroxytetradecanoyl-CoA ⇌ H2O + trans-Tetradec-2-enoyl-CoA  (cytosol)
   Genes: BF02_RS02975 or WP_001410047.1 or BF02_RS10630
   MetaNetX MNXR1870

126. 3-hydroxyacyl-CoA dehydrogenase (3-oxohexadecanoyl-CoA) (HACD7), EC 1.1.1.35
   3-oxopalmitoyl-CoA(4-) + H+ + NADH ⇌ (S)-3-Hydroxyhexadecanoyl-CoA + NAD+  (cytosol)
   Genes: (unknown gene and (BF02_RS02975 or BF02_RS10630)) or (BF02_RS02975 or BF02_RS10630)
   MetaNetX MNXR2906

127. 3-hydroxyacyl-CoA dehydratase (3-hydroxyhexadecanoyl-CoA) (ECOAH7), EC 4.2.1.17
   (S)-3-Hydroxyhexadecanoyl-CoA ⇌ H2O + trans-Hexadec-2-enoyl-CoA  (cytosol)
   Genes: BF02_RS10630 or BF02_RS02975 or WP_001410047.1
   MetaNetX MNXR1871

128. 3-hydroxyadipyl-CoA dehydrogenase (NADH) (HADPCOADH3), EC 1.1.1.35
   (3S)-3-Hydroxyadipyl-CoA + NAD+ → H+ + NADH + 3-Oxoadipyl-CoA  (cytosol)
   Genes: (unknown gene and (BF02_RS10630 or BF02_RS02975)) or (BF02_RS02975 or BF02_RS10630)
   MetaNetX MNXR60328

129. Palmitoyl Coenzyme A Hydrolase (RE0578C)
   docosanoylcoa + H2O ⇌ CoA + Behenic acid + H+  (cytosol)
   Genes: BF02_RS11540 or WP_000419085.1 or BF02_RS21270
   MetaNetX MNXR103463

130. Palmitoyl Coenzyme A Hydrolase (RE0579C), EC 3.1.2.2
   H2O + tetracosanoyl-CoA (n-C24:0CoA) ⇌ CoA + H+ + lignocerate  (cytosol)
   Genes: WP_000419085.1 or BF02_RS21270 or BF02_RS11540

131. RE3237 (RE3237C)
   H2O + nervonyl coenzyme A ⇌ CoA + H+ + nervonate  (cytosol)
   Genes: BF02_RS21270 or WP_000419085.1 or BF02_RS11540
   MetaNetX MNXR103843

132. RE3238 (RE3238C)
   11-cis-eicosenoyl-CoA + H2O ⇌ Eicosenoic acid + CoA + H+  (cytosol)
   Genes: WP_000419085.1 or BF02_RS21270 or BF02_RS11540
   MetaNetX MNXR103844

133. RE3239 (RE3239C)
   cis-13-docosenoyl-CoA + H2O ⇌ CoA + docosenoic acid (C22:1) + H+  (cytosol)
   Genes: BF02_RS21270 or WP_000419085.1 or BF02_RS11540
   MetaNetX MNXR103845

Genes: BF02_RS17480, BF02_RS00805, BF02_RS17490, BF02_RS17470, BF02_RS10715, BF02_RS16430, BF02_RS10630, WP_001410047.1, BF02_RS02975, BF02_RS29155, BF02_RS29160, WP_001295492.1, BF02_RS14150, BF02_RS11540, WP_000419085.1, BF02_RS21270